Generated from BioCyc Pathway/Genome Database (bernardnguyen/RetSynth): citronellol degradation
Organism: an organism or community that the file does not name
4 reactions and 1 gene.

1. citronellol dehydrogenase, EC 1.1.99.-
   citronellol + an oxidized electron acceptor -> citronellal + a reduced electron acceptor  (CCO-CYTOSOL)

2. citronellal dehydrogenase, EC 1.1.99.-
   citronellal + an oxidized electron acceptor + H2O -> citronellate + a reduced electron acceptor + H+  (CCO-CYTOSOL)

3. citronellyl-CoA ligase, EC 6.2.1.-
   citronellate + CoA + ATP -> citronellyll-CoA + AMP + diphosphate  (CCO-CYTOSOL)

4. citronellyl-CoA dehydrogenase, EC 1.3.99.-
   citronellyll-CoA + an oxidized electron acceptor -> cis-geranyl-CoA + a reduced electron acceptor  (CCO-CYTOSOL)
   Genes: G-12366